SRR22360830_bin.16 (ParkinsonLab/Chicken_microbiome): heterolactic fermentation
Organism: an organism or community that the file does not name
24 reactions and 8 genes.

reaction | equation | compartment | EC | gene rule | PMID
rxn00499_c0: (S)-Lactate:NAD+ oxidoreductase | NAD + L-Lactate <=> H+ + NADH + Pyruvate | cytosol | 1.1.1.27 | k141_81775_5987_5046 | -
rxn00543_c0: Ethanol:NAD+ oxidoreductase | NAD + Ethanol <=> H+ + Acetaldehyde + NADH | cytosol | 1.1.1.1 | k141_100661_2458_1319 or k141_47954_1966_749 | -
rxn00171_c0: acetaldehyde:NAD+ oxidoreductase (CoA-acetylating) | NAD + CoA + Acetaldehyde <=> H+ + NADH + Acetyl-CoA | cytosol | 1.2.1.10 | k141_62171_2119_731 | -
rxn00173_c0: acetyl-CoA:phosphate acetyltransferase | Phosphate + Acetyl-CoA <=> CoA + Acetylphosphate | cytosol | 2.3.1.8 | k141_115328_3180_2296 | -
rxn00763_c0: Glycerol:NAD+ oxidoreductase | NAD + Glycerol <=> H+ + NADH + D-Glyceraldehyde | cytosol | 1.1.1.21, 1.1.1.139 | k141_100661_2458_1319 or k141_118663_1781_993 or k141_47954_1966_749 | -
rxn00869_c0: butanal:NAD+ oxidoreductase (CoA-acylating) | NAD + CoA + Butanal <=> H+ + NADH + Butyryl-CoA | cytosol | 1.2.1.10 | k141_62171_2119_731 | -
rxn01100_c0: ATP:3-phospho-D-glycerate 1-phosphotransferase | ATP + 3-Phosphoglycerate <=> ADP + 1,3-Bisphospho-D-glycerate | cytosol | 2.7.2.3 | k141_62041_1235_2422 | -
rxn01187_c0: D-Xylulose 5-phosphate D-glyceraldehyde-3-phosphate-lyase (adding phosphate; acetyl-phosphate-forming) | Phosphate + D-Xylulose5-phosphate => H2O + Acetylphosphate + Glyceraldehyde3-phosphate | cytosol | 4.1.2.9 | k141_57262_2105_6 | -
rxn01530_c0: Retinol:NAD+ oxidoreductase | NAD + Retinol <=> H+ + NADH + Retinal | cytosol | 1.1.1.1 | k141_100661_2458_1319 or k141_47954_1966_749 | -
rxn01710_c0: Propane-1,3-diol:NAD+ 1-oxidoreductase | H+ + NADH + Propanal <=> NAD + Optal | cytosol | 1.1.1.202 | k141_100661_2458_1319 or k141_47954_1966_749 | -
rxn01902_c0: Phenylethylalcohol:NAD+ oxidoreductase | NAD + 2-phenylethanol <=> H+ + NADH + alpha-Tolualdehyde | cytosol | 1.1.1.1 | k141_100661_2458_1319 or k141_47954_1966_749 | -
rxn02228_c0: 3-Mercaptolactate:NAD+ oxidoreductase | NAD + 3-Mercaptolactate <=> H+ + NADH + Mercaptopyruvate | cytosol | 1.1.1.27 | k141_81775_5987_5046 | -
rxn02996_c0: 4-Hydroxyphenylethanol:NAD+ oxidoreductase | NAD + Tyrosol <=> H+ + NADH + 4-Hydroxyphenylacetaldehyde | cytosol | 1.1.1.1 | k141_100661_2458_1319 or k141_47954_1966_749 | -
rxn03282_c0: rxn03282 | NAD + 5beta-Cholestane-3alpha,7alpha,26-triol <=> H+ + NADH + 3alpha,7alpha-Dihydroxy-5beta-cholestan-26-al | cytosol | 1.1.1.1 | k141_100661_2458_1319 or k141_47954_1966_749 | -
rxn03333_c0: 3,4-Dihydroxyphenylethyleneglycol:NAD+ oxidoreductase | NAD + 3,4-Dihydroxyphenylethyleneglycol <=> H+ + NADH + 3,4-Dihydroxymandelaldehyde | cytosol | 1.1.1.1 | k141_100661_2458_1319 or k141_47954_1966_749 | -
rxn03955_c0: 3-Methylbutanol:NAD(P) oxidoreductase | NAD + Isoamyl alcohol <=> H+ + NADH + 3-Methylbutanal | cytosol | 1.1.1.1 | k141_100661_2458_1319 or k141_47954_1966_749 | -
rxn04726_c0: 1-hydroxymethylnaphthalene:NAD+ oxidoreductase | NAD + 1-Naphthalenemethanol <=> H+ + NADH + 1-Naphthaldehyde | cytosol | 1.1.1.1 | k141_100661_2458_1319 or k141_47954_1966_749 | -
rxn04736_c0: (2-naphthyl)methanol:NAD+ oxidoreductase | NAD + (2-Naphthyl)methanol <=> H+ + NADH + 2-Naphthaldehyde | cytosol | 1.1.1.1 | k141_100661_2458_1319 or k141_47954_1966_749 | -
rxn04908_c0: Trichloroethanol:NAD+ oxidoreductase | H+ + NADH + Chloral hydrate => H2O + NAD + Trichloroethanol | cytosol | 1.1.1.1 | k141_100661_2458_1319 or k141_47954_1966_749 | -
rxn11809_c0: alcophosphamide:NAD+ oxidoreductase | H+ + NADH + Aldophosphamide <=> NAD + Alcophosphamide | cytosol | 1.1.1.1 | k141_100661_2458_1319 or k141_47954_1966_749 | -
rxn11834_c0: 2-phenyl-1,3-propanediol monocarbamate:NAD+ oxidoreductase | NAD + 2-Phenyl-1,3-propanediol monocarbamate <=> H+ + NADH + 3-Carbamoyl-2-phenylpropionaldehyde | cytosol | 1.1.1.1 | k141_100661_2458_1319 or k141_47954_1966_749 | -
rxn11838_c0: 4-hydroxy-5-phenyltetrahydro-1,3-oxazin-2-one:NAD+ oxidoreductase | NAD + 4-Hydroxy-5-phenyltetrahydro-1,3-oxazin-2-one <=> H+ + NADH + 5-Phenyl-1,3-oxazinane-2,4-dione | cytosol | 1.1.1.1 | k141_100661_2458_1319 or k141_47954_1966_749 | -
rxn14054_c0: trans-3-Chloro-2-propene-1-ol:NAD+ oxidoreductase | NAD + trans-3-Chloro-2-propene-1-ol <=> H+ + NADH + 3-Chloroallyl aldehyde | cytosol | 1.1.1.1 | k141_100661_2458_1319 or k141_47954_1966_749 | -
rxn14089_c0: cis-3-Chloro-2-propene-1-ol:NAD+ oxidoreductase | NAD + cis-3-Chloro-2-propene-1-ol <=> H+ + NADH + cis-3-Chloroallyl aldehyde | cytosol | 1.1.1.1 | k141_100661_2458_1319 or k141_47954_1966_749 | -